One subsystem of Psychrobacter_sp_A36_bc80_testmultiplegenomes (TheMEMOLab/SalmonMicrobialGenomeAtlas_SMGA), a genome-scale metabolic model of an organism or community that the file does not name: 16 reactions and 41 genes.
The model file names no subsystems; reactions are grouped by the subsystem or pathway that their identifiers have in BiGG, VMH, KEGG or MetaCyc, so a group may be only a fragment of its pathway.

1. 2 phospho D glycerate hydro lyase phosphoenolpyruvate forming, EC 4.2.1.11
   D-Glycerate 2-phosphate ⇌ H2O + Phosphoenolpyruvate  (cytosol)
   Genes: Psychrobacter_sp._A36_bc80__testmultiplegenomes.RAST.CDS.1728

2. S Lactate NAD plus oxidoreductase, EC 1.1.1.27
   NAD+ + L-Lactate ⇌ H+ + Pyruvate + NADH  (cytosol)
   Genes: Psychrobacter_sp._A36_bc80__testmultiplegenomes.RAST.CDS.2618 or Psychrobacter_sp._A36_bc80__testmultiplegenomes.RAST.CDS.1704 or Psychrobacter_sp._A36_bc80__testmultiplegenomes.RAST.CDS.1703

3. pyruvate thiamin diphosphate acetaldehydetransferase decarboxylating, EC 1.2.4.1, 2.2.1.6, 4.1.1.1
   H+ + Pyruvate + Thiamine diphosphate → CO2 + Hydroxy ethyl Thiamin diphosphate  (cytosol)
   Genes: ((Psychrobacter_sp._A36_bc80__testmultiplegenomes.RAST.CDS.3742 or Psychrobacter_sp._A36_bc80__testmultiplegenomes.RAST.CDS.3743 or Psychrobacter_sp._A36_bc80__testmultiplegenomes.RAST.CDS.3745 or Psychrobacter_sp._A36_bc80__testmultiplegenomes.RAST.CDS.3744) and Psychrobacter_sp._A36_bc80__testmultiplegenomes.RAST.CDS.3741) or (Psychrobacter_sp._A36_bc80__testmultiplegenomes.RAST.CDS.3050 or Psychrobacter_sp._A36_bc80__testmultiplegenomes.RAST.CDS.3051) or (Psychrobacter_sp._A36_bc80__testmultiplegenomes.RAST.CDS.3164 or Psychrobacter_sp._A36_bc80__testmultiplegenomes.RAST.CDS.3166 or Psychrobacter_sp._A36_bc80__testmultiplegenomes.RAST.CDS.3165)

4. R00755, EC 4.1.1.1
   Hydroxy ethyl Thiamin diphosphate → Thiamine diphosphate + Acetaldehyde  (cytosol)
   Genes: Psychrobacter_sp._A36_bc80__testmultiplegenomes.RAST.CDS.3051 or Psychrobacter_sp._A36_bc80__testmultiplegenomes.RAST.CDS.3050

5. Acetaldehyde NAD plus oxidoreductase, EC 1.2.1.3, 1.2.1.5
   H2O + NAD+ + Acetaldehyde → 2 H+ + NADH + Acetate  (cytosol)
   Genes: Psychrobacter_sp._A36_bc80__testmultiplegenomes.RAST.CDS.3119 or Psychrobacter_sp._A36_bc80__testmultiplegenomes.RAST.CDS.3120 or Psychrobacter_sp._A36_bc80__testmultiplegenomes.RAST.CDS.1071 or Psychrobacter_sp._A36_bc80__testmultiplegenomes.RAST.CDS.1768 or Psychrobacter_sp._A36_bc80__testmultiplegenomes.RAST.CDS.2877 or Psychrobacter_sp._A36_bc80__testmultiplegenomes.RAST.CDS.3121

6. Acetate CoA ligase AMP forming, EC 6.2.1.1
   ATP + CoA + Acetate → H+ + Diphosphate + AMP + Acetyl-CoA  (cytosol)
   Genes: Psychrobacter_sp._A36_bc80__testmultiplegenomes.RAST.CDS.2182 or (Psychrobacter_sp._A36_bc80__testmultiplegenomes.RAST.CDS.320 or Psychrobacter_sp._A36_bc80__testmultiplegenomes.RAST.CDS.318 or Psychrobacter_sp._A36_bc80__testmultiplegenomes.RAST.CDS.317 or Psychrobacter_sp._A36_bc80__testmultiplegenomes.RAST.CDS.319)

7. ethanol NAD plus oxidoreductase, EC 1.1.1.1, 1.1.1.71
   NAD+ + Ethanol ⇌ H+ + NADH + Acetaldehyde  (cytosol)
   Genes: Psychrobacter_sp._A36_bc80__testmultiplegenomes.RAST.CDS.3380 or Psychrobacter_sp._A36_bc80__testmultiplegenomes.RAST.CDS.1767 or Psychrobacter_sp._A36_bc80__testmultiplegenomes.RAST.CDS.667 or Psychrobacter_sp._A36_bc80__testmultiplegenomes.RAST.CDS.2522 or Psychrobacter_sp._A36_bc80__testmultiplegenomes.RAST.CDS.2730

8. R03270, EC 1.2.4.1
   Hydroxy ethyl Thiamin diphosphate + Lipoamide → Thiamine diphosphate + S-Acetyldihydrolipoamide  (cytosol)
   Genes: Psychrobacter_sp._A36_bc80__testmultiplegenomes.RAST.CDS.3164 or Psychrobacter_sp._A36_bc80__testmultiplegenomes.RAST.CDS.3166 or Psychrobacter_sp._A36_bc80__testmultiplegenomes.RAST.CDS.3165

9. acetyl CoA enzyme N6 dihydrolipoyllysine S acetyltransferase, EC 2.3.1.12
   CoA + S-Acetyldihydrolipoamide → Acetyl-CoA + Dihydrolipoamide  (cytosol)
   Genes: Psychrobacter_sp._A36_bc80__testmultiplegenomes.RAST.CDS.3163 or Psychrobacter_sp._A36_bc80__testmultiplegenomes.RAST.CDS.3162

10. alpha D Glucose 1 phosphate 1 6 phosphomutase, EC 5.4.2.2, 5.4.2.5
   D-Glucose 6-phosphate → D-Glucose 1-phosphate  (cytosol)
   Genes: unknown gene

11. 2 Phospho D glycerate 2 3 phosphomutase, EC 5.4.2.1, 5.4.2.11, 5.4.2.12
   D-Glycerate 2-phosphate ⇌ 3-Phospho-D-glycerate  (cytosol)
   Genes: Psychrobacter_sp._A36_bc80__testmultiplegenomes.RAST.CDS.3326 or Psychrobacter_sp._A36_bc80__testmultiplegenomes.RAST.CDS.3327

12. ATP 3 phospho D glycerate 1 phosphotransferase, EC 2.7.2.3
   ATP + 3-Phospho-D-glycerate ⇌ ADP + 3-Phospho-D-glyceroyl phosphate  (cytosol)
   Genes: Psychrobacter_sp._A36_bc80__testmultiplegenomes.RAST.CDS.3317

13. D glyceraldehyde 3 phosphate NAD plus oxidoreductase phosphorylating, EC 1.2.1.12, 1.2.1.59
   Phosphate + NAD+ + Glyceraldehyde 3-phosphate ⇌ H+ + NADH + 3-Phospho-D-glyceroyl phosphate  (cytosol)
   Genes: Psychrobacter_sp._A36_bc80__testmultiplegenomes.RAST.CDS.1770 or Psychrobacter_sp._A36_bc80__testmultiplegenomes.RAST.CDS.1771

14. D glyceraldehyde 3 phosphate NADP plus oxidoreductase phosphorylating, EC 1.2.1.13, 1.2.1.59
   H+ + NADPH + 3-Phospho-D-glyceroyl phosphate → Phosphate + NADP+ + Glyceraldehyde 3-phosphate  (cytosol)
   Genes: Psychrobacter_sp._A36_bc80__testmultiplegenomes.RAST.CDS.1969

15. D glyceraldehyde 3 phosphate aldose ketose isomerase, EC 5.3.1.1
   Glyceraldehyde 3-phosphate ⇌ Dihydroxyacetone phosphate  (cytosol)
   Genes: Psychrobacter_sp._A36_bc80__testmultiplegenomes.RAST.CDS.586

16. beta D Glucose 6 phosphate ketol isomerase, EC 5.3.1.9
   Beta D glucose 6 phosphate ⇌ D-Fructose 6-phosphate  (cytosol)
   Genes: Psychrobacter_sp._A36_bc80__testmultiplegenomes.RAST.CDS.463 or Psychrobacter_sp._A36_bc80__testmultiplegenomes.RAST.CDS.462

Subsystem: Glycolysis / Gluconeogenesis